phospholipid biosynthesis CL(16:1(9Z)/16:0/18:1(9Z)/16:0) (PW001501)

Organism: Escherichia coli K-12 MG1655
Source: ECMDB

Reactions of these enzymes among the pathway's metabolites:
1. Dihydroxyacetone phosphate + Hydrogen Ion + NADPH => NADP + Glycerol 3-phosphate; enzyme: Glycerol-3-phosphate dehydrogenase [NAD(P)+] (gpsA)
2. DG(19:1(9Z)/18:1(9Z)/0:0) + Hydrogen Ion + Cytidine triphosphate => Pyrophosphate + CDP-DG(19:1(9Z)/18:1(9Z)); enzyme: Phosphatidate cytidylyltransferase (cdsA)
3. CDP-DG(19:1(9Z)/18:1(9Z)) + Glycerol 3-phosphate => Hydrogen Ion + Cytidine monophosphate + PGP(18:1(9Z)/18:1(9Z)); enzyme: CDP-diacylglycerol--glycerol-3-phosphate 3-phosphatidyltransferase (pgsA)
4. CDP-DG(19:1(9Z)/18:1(9Z)) + Glycerol 3-phosphate => PGP(16:0/16:0) + Cytidine monophosphate + Hydrogen Ion; enzyme: CDP-diacylglycerol--glycerol-3-phosphate 3-phosphatidyltransferase (pgsA)
5. PGP(16:0/16:0) + Water => PG(16:0/16:0) + Phosphate; enzyme: Phosphatidylglycerophosphatase A (pgpA), Phosphatidylglycerophosphatase B (pgpB)
6. PS(16:1(9Z)/18:1(9Z)) + Hydrogen Ion => PE(16:1(9Z)/18:1(9Z)) + Carbon dioxide; enzyme: Phosphatidylserine decarboxylase proenzyme (psd)
7. PG(16:0/16:0) + PE(16:1(9Z)/18:1(9Z)) => Ethanolamine + CL(16:1(9Z)/16:0/18:1(9Z)/16:0); enzyme: Cardiolipin synthase C (clsC)

Proteins:
1-acyl-sn-glycerol-3-phosphate acyltransferase (plsC, b3018, P26647); Acyl carrier protein (acpP, b1094, P0A6A8); CDP-diacylglycerol--glycerol-3-phosphate 3-phosphatidyltransferase (pgsA, b1912, P0ABF8); CDP-diacylglycerol--serine O-phosphatidyltransferase (pssA, b2585, P23830); Cardiolipin synthase C (clsC, b1046, P75919); Glycerol-3-phosphate acyltransferase (plsB, b4041, P0A7A7); Glycerol-3-phosphate dehydrogenase [NAD(P)+] (gpsA, b3608, P0A6S7); Phosphatidate cytidylyltransferase (cdsA, b0175, P0ABG1); Phosphatidylglycerophosphatase A (pgpA, b0418, P18200); Phosphatidylglycerophosphatase B (pgpB, b1278, P0A924); Phosphatidylserine decarboxylase proenzyme (psd, b4160, P0A8K1)

Metabolites:
CDP-DG(19:1(9Z)/18:1(9Z)); CL(16:1(9Z)/16:0/18:1(9Z)/16:0); Carbon dioxide; Coenzyme A; Cytidine monophosphate; Cytidine triphosphate; DG(19:1(9Z)/18:1(9Z)/0:0); Dihydroxyacetone phosphate; Ethanolamine; Glycerol 3-phosphate; Hydrogen ion; L-Serine; LPA(18:1(9Z)/0:0); NADP; NADPH; Octadecenoyl-CoA (N-C18:1CoA); PE(16:1(9Z)/18:1(9Z)); PG(16:0/16:0); PGP(16:0/16:0); PGP(18:1(9Z)/18:1(9Z)); PS(16:1(9Z)/18:1(9Z)); PS(19:iso/18:1(9Z)); Phosphate; Pyrophosphate; Stearoyl-CoA; Water